One subsystem of universe_archaea (cdanielmachado/carveme), a genome-scale metabolic model of an organism or community that the file does not name: 5 reactions.
The model file names no subsystems; reactions are grouped by the subsystem or pathway that their identifiers have in BiGG, VMH, KEGG or MetaCyc, so a group may be only a fragment of its pathway.

- 3 Hydroxyphenylacetic acid C8H8O3 [periplasm] + H+ [periplasm] → 3 Hydroxyphenylacetic acid C8H8O3 [cytosol] + H+ [cytosol]. HPA permease, no gene assigned.
- 3 Hydroxyphenylacetic acid C8H8O3 + H+ + Nicotinamide adenine dinucleotide - reduced + O2 → 3-4-Dihydroxyphenylacetate + H2O + Nicotinamide adenine dinucleotide in the cytosol. HPA monooxygenase (EC 1.14.13.3, 1.14.14.9), no gene assigned.
- 4-Hydroxyphenylacetaldehyde + H2O + Nicotinamide adenine dinucleotide ⇌ 4-Hydroxyphenylacetate + 2 H+ + Nicotinamide adenine dinucleotide - reduced in the cytosol. Aldehyde dehydrogenase  4 hydroxyphenylacetaldehyde  NAD (EC 1.2.1.53), no gene assigned.
- 5-Carboxy-2-oxohept-3-enedioate + H+ → 2-Hydroxyhepta-2-4-dienedioate + CO2 in the cytosol. OPET decarboxylase, no gene assigned.
- Phenylacetic acid [extracellular space] ⇌ Phenylacetic acid [periplasm]. Phenylacetic acid transport via outer membrane porin, no gene assigned.

Subsystem: Aromatic Acid Breakdown